AGORA2 Lactobacillus gasseri K7: Cholesterol metabolism
Organism: Lactobacillus gasseri K7
4 reactions and 3 genes.
Reactions are grouped by the subsystem they have in other AGORA2 strains.

1. Dimethylallyltranstransferase (DMATT), EC 2.5.1.1
   Dimethylallyl diphosphate + Isopentenyl diphosphate => Geranyl diphosphate + Diphosphate  (cytoplasm)
   Genes: unknown genes and LK7_RS04375 and unknown gene

2. Geranyltranstransferase (GRTT), EC 2.5.1.10
   Geranyl diphosphate + Isopentenyl diphosphate => Farnesyl diphosphate + Diphosphate  (cytoplasm)
   Genes: (unknown gene and LK7_RS04375 and unknown genes or LK7_RS04375

3. Farnesyltranstransferase (FRTT), EC 2.5.1.29
   Farnesyl diphosphate + Isopentenyl diphosphate => 2-trans,6-trans,10-trans-geranylgeranyl diphosphate(3-) + Diphosphate  (cytoplasm)
   Genes: LK7_RS02305

4. Farnesyltranstransferase (Trans, Trans, Cis-Geranylgeranyl Diphosphate-Generating) (FT), EC 2.5.1.-
   Farnesyl diphosphate + Isopentenyl diphosphate => Diphosphate + trans,trans,cis-Geranylgeranyl diphosphate  (cytoplasm)
   Genes: LK7_RS04630

Genes: LK7_RS04375, LK7_RS02305, LK7_RS04630